1338.85 (emmamglass/PATHGENN): Galactose metabolism
Organism: Streptococcus intermedius
18 reactions and 38 genes.
The model file names no subsystems; reactions are grouped by the subsystem or pathway that their identifiers have in BiGG, VMH, KEGG or MetaCyc, so a group may be only a fragment of its pathway.
Gene identifiers with a prefix, such as ssb:SSUBM407_0886, appear to be sequence matches in KEGG and can belong to other species.

1. Protein-N(pai)-phosphohistidine:sugar N(pai)-phosphotransferase (rxn15459_c), EC 2.7.1.69
   beta-Lactose + Protein N-pros-phosphohistidine <-> Lactose-6-phosphate + Protein histidine  (cytosol)
   Genes: ssb:SSUBM407_0886 or sscu:CEP64_06365 or sib:SIR_0450 or lot:AXF11_06470 or seq:SZO_15230 or csb:CLSA_c41090 or lhf:JCM16775_1975 or eft:M395_00605 or sie:SCIM_1141 or sfq:C7J90_06165 or lba:Lebu_0589

2. Lactose 6-phosphate 6-phosphogalactohydrolase (rxn02332_c), EC 3.2.1.85
   H2O + Lactose-6-phosphate <-> beta-D-Glucose + 6-Phospho-D-galactose  (cytosol)
   Genes: siu:SII_0436

3. D-Galactose 6-phosphate ketol-isomerase (rxn02318_c), EC 5.3.1.26
   6-Phospho-D-galactose <-> D-Tagatose 6-phosphate  (cytosol)
   Genes: sie:SCIM_1150 or sie:SCIM_1149

4. ATP:D-tagatose-6-phosphate 1-phosphotransferase (rxn33087_c), EC 2.7.1.11, 2.7.1.144, 2.7.1.56
   ATP + D-Tagatose 6-phosphate <-> ADP + H+ + D-Tagatose 1,6-biphosphate  (cytosol)
   Genes: siu:SII_0431 or sie:SCIM_1064

5. D-Tagatose 1,6-Bisphosphate D-Glyceraldehyde-3-Phosphate-Lyase (Glycerone-Phosphate-Forming) (rxn00787_c), EC 4.1.2.40
   D-Tagatose 1,6-biphosphate <-> Glycerone-phosphate + Glyceraldehyde3-phosphate  (cytosol)
   Genes: siu:SII_0424 or sib:SIR_0075 or sus:Acid_1436

6. CTP:D-Tagatose 6-phosphate 1-phosphotransferase (rxn32803_c), EC 2.7.1.11
   CTP + D-Tagatose 6-phosphate <-> H+ + CDP + D-Tagatose 1,6-biphosphate  (cytosol)
   Genes: sie:SCIM_1064

7. ITP:D-Tagatose 6-phosphate 1-phosphotransferase (rxn32571_c), EC 2.7.1.11
   ITP + D-Tagatose 6-phosphate <-> H+ + IDP + D-Tagatose 1,6-biphosphate  (cytosol)
   Genes: sie:SCIM_1064

8. UTP:D-Tagatose 6-phosphate 1-phosphotransferase (rxn32492_c), EC 2.7.1.11
   UTP + D-Tagatose 6-phosphate <-> UDP + H+ + D-Tagatose 1,6-biphosphate  (cytosol)
   Genes: sie:SCIM_1064

9. Protein-N(pai)-phosphohistidine:N-Acetyl-D-galactosamine N(pai)-phosphotransferase (rxn15728_c), EC 2.7.1.69
   N-Acetyl-beta-D-galactosamine + Protein N-pros-phosphohistidine <-> N-Acetyl-D-galactosamine 6-phosphate + Protein histidine  (cytosol)
   Genes: sie:SCIM_1352 or sie:SCIM_1355 or sie:SCIM_1353 or sie:SCIM_1351 or sie:SCIM_1460

10. Protein-N(pai)-phosphohistidine:sugar N(pai)-phosphotransferase (rxn06934_c), EC 2.7.1.69
   Dulcose + Protein N-pros-phosphohistidine <-> Galactitol 1-phosphate + Protein histidine  (cytosol)
   Genes: eav:EH197_02780 or laca:LAC1533_1953 or tte:TTE0181

11. Protein-N(Pai)-Phosphohistidine:D-Galactosamine N(Pai)-Phosphotransferase (rxn11879_c), EC 2.7.1.69
   D-Chondrosamine + Protein N-pros-phosphohistidine <-> D-Galactosamine 6-phosphate + Protein histidine  (cytosol)
   Genes: sie:SCIM_1355 or sie:SCIM_1460

12. ATP:D-galactose 1-phosphotransferase (rxn34770_c), EC 2.7.1.6
   Galactose + ATP <-> D-Galactose 1-phosphate + ADP + H+  (cytosol)
   Genes: siu:SII_0693

13. UDPglucose:alpha-D-galactose-1-phosphate uridylyltransferase (rxn00701_c), EC 2.7.7.12
   UDP-glucose + D-Galactose 1-phosphate <-> UDP-galactose + Glucose-1-phosphate  (cytosol)
   Genes: sie:SCIM_0948 or vao:FA707_01720

14. 4-epimerase (rxn38829_c), EC 5.1.3.2
   UDP-glucose <-> UDP-galactose  (cytosol)
   Genes: sib:SIR_0937 or eft:M395_04340 or sib:SIR_1892

15. Lactose galactohydrolase (rxn35560_c), EC 3.2.1.108
   H2O + beta-Lactose <-> beta D-Galactose + ALPHA-D-GLUCOSE  (cytosol)
   Genes: siu:SII_0432

16. Sucrose Alpha-Glucohydrolase (rxn33488_c), EC 3.2.1.10, 3.2.1.20, 3.2.1.26
   H2O + Sucrose <-> D-Fructose + ALPHA-D-GLUCOSE  (cytosol)
   Genes: sib:SIR_1504 or sie:SCIM_1181 or cbe:Cbei_0735 or laci:CW733_16145

17. Stachyose Fructohydrolase (rxn33560_c), EC 3.2.1.26
   Stachyose + H2O <-> Manninotriose + D-Fructose  (cytosol)
   Genes: sib:SIR_1504 or sie:SCIM_1181

18. Raffinose Fructohydrolase (rxn31954_c), EC 3.2.1.26
   Melitose + H2O <-> Melibiose + D-Fructose  (cytosol)
   Genes: sib:SIR_1504 or sie:SCIM_1181